Cardiolipin Biosynthesis CL(11:0/i-16:0/i-22:0/i-22:0) (SMP0188393)

Organism: Homo sapiens
Category: Metabolite Pathway / Metabolic

Summary
Cardiolipin (CL) is an important component of the inner mitochondrial membrane where it constitutes about 20% of the total lipid composition. It is essential for the optimal function of numerous enzymes that are involved in mitochondrial energy metabolism (Wikipedia). Cardiolipin biosynthesis occurs mainly in the mitochondria, but there also exists an alternative synthesis route for CDP-diacylglycerol that takes place in the endoplasmic reticulum. This second route may supplement this pathway. All membrane-localized enzymes are coloured dark green in the image. First, dihydroxyacetone phosphate (or glycerone phosphate) from glycolysis is used by the cytosolic enzyme glycerol-3-phosphate dehydrogenase [NAD(+)] to synthesize sn-glycerol 3-phosphate. Second, the mitochondrial outer membrane enzyme glycerol-3-phosphate acyltransferase esterifies an acyl-group to the sn-1 position of sn-glycerol 3-phosphate to form 1-acyl-sn-glycerol 3-phosphate (lysophosphatidic acid or LPA). Third, the enzyme 1-acyl-sn-glycerol-3-phosphate acyltransferase converts LPA into phosphatidic acid (PA or 1,2-diacyl-sn-glycerol 3-phosphate) by esterifying an acyl-group to the sn-2 position of the glycerol backbone. PA is then transferred to the inner mitochondrial membrane to continue cardiolipin synthesis. Fourth, magnesium-dependent phosphatidate cytidylyltransferase catalyzes the conversion of PA into CDP-diacylglycerol. Fifth, CDP-diacylglycerol--glycerol-3-phosphate 3-phosphatidyltransferase synthesizes phosphatidylglycerophosphate (PGP). Sixth, phosphatidylglycerophosphatase and protein-tyrosine phosphatase dephosphorylates PGP to form phosphatidylglycerol (PG). Last, cardiolipin synthase catalyzes the synthesis of cardiolipin by transferring a phosphatidyl group from a second CDP-diacylglycerol to PG. It requires a divalent metal cation cofactor.

Proteins
Glycerol-3-phosphate dehydrogenase [NAD(+)], cytoplasmic (GPD1, P21695); 1-Acyl-sn-glycerol-3-phosphate acyltransferase epsilon (AGPAT5, Q9NUQ2); Phosphatidate cytidylyltransferase 2 (CDS2, O95674); CDP-diacylglycerol--glycerol-3-phosphate 3-phosphatidyltransferase, mitochondrial (PGS1, Q32NB8); Phosphatidylglycerophosphatase and protein-tyrosine phosphatase 1 (PTPMT1, Q8WUK0); Cardiolipin synthase (CRLS1, Q9UJA2); Glycerol-3-phosphate acyltransferase

Genes in the diagram
GPAM

Metabolites
CDP-DG(i-22:0/i-22:0); Coenzyme A; Cytidine monophosphate; Cytidine triphosphate; Dihydroxyacetone phosphate; Glycerol 3-phosphate; Hydrogen Ion; Isohexadecanoyl-CoA; NAD; NADH; PG(16:0/16:0); Phosphate; Pyrophosphate; Undecanoyl-CoA; Water

Reactions among these elements
1. Dihydroxyacetone phosphate + NADH => Glycerol 3-phosphate + NAD; catalysed by Glycerol-3-phosphate dehydrogenase [NAD(+)], cytoplasmic (GPD1)

References
PMID 16678169, PMID 21173190, PMID 22409430, PMID 18238778, PMID 16460752, PMID 24549054, PMID 7772607, PMID 14702039, PMID 17974005